AGORA 1.03 Clostridium perfringens ATCC 13124: Glutathione metabolism
Organism: Clostridium perfringens ATCC 13124
4 reactions and 8 genes.

1. Alanyl Aminopeptidase (Cys-Gly), EC 3.4.11.1, 3.4.11.2, 3.4.11.23
   L-cysteinylglycine + H2O → L-cysteine + Glycine  (cytosol)
   Genes: (g.203.peg.1021 or g.203.peg.594) or g.203.peg.1863 or (g.203.peg.1129 or g.203.peg.1693) or g.203.peg.1260

2. Gamma-Glutamylcysteine Synthetase, EC 6.3.2.2
   ATP + L-cysteine + L-glutamate(1-) → ADP + gamma-L-Glutamyl-L-cysteine + H+ + phosphate  (cytosol)
   Genes: g.203.peg.90

3. Glutathione Synthetase, EC 6.3.2.3
   ATP + gamma-L-Glutamyl-L-cysteine + Glycine → ADP + Reduced glutathione + H+ + phosphate  (cytosol)
   Genes: g.203.peg.90

4. 5-Oxoproline Amidohydrolase (ATP-Hydrolysing) (Ir)
   5-oxoprolinate + ATP + 2 H2O → ADP + L-glutamate(1-) + H+ + phosphate  (cytosol)
   Genes: g.203.peg.2417